One subsystem of Path2Models BMID000000141005, a genome-scale metabolic model of Pseudoxanthomonas spadix (strain BD-a59): 16 reactions and 23 genes.
The model assigns no subsystems; reactions are grouped by the KEGG pathway of their KEGG reaction, so a group may be only a fragment of its pathway. Arrows are two-way because the pipeline did not curate directions.

reaction | equation | compartment | EC | gene rule | PMID
ATP:L-aspartate 4-phosphotransferase | ATP + L-aspartate(1-) <-> 4-phosphonato-L-aspartic acid(2-) + ADP | intracellular | 2.7.2.4 | DSC_05865 or DSC_05995 or MetaCyc_GH5V_979_MONOMER or MetaCyc_GH5V_1005_MONOMER | -
L-Aspartate-4-semialdehyde:NADP+ oxidoreductase (phosphorylating) | H(+) + 4-phosphonato-L-aspartic acid(2-) + NADPH <-> L-aspartate 4-semialdehyde + NADP(+) + phosphate | intracellular | 1.2.1.11 | DSC_07020 or MetaCyc_GH5V_1215_MONOMER | -
L-Homoserine:NAD+ oxidoreductase | H(+) + NADH(2-) + L-aspartate 4-semialdehyde <-> L-homoserine zwitterion + NAD(+) | intracellular | 1.1.1.3 | DSC_05995 | -
L-homoserine:NADP+ oxidoreductase | H(+) + L-aspartate 4-semialdehyde + NADPH <-> L-homoserine zwitterion + NADP(+) | intracellular | 1.1.1.3 | DSC_05995 or MetaCyc_GH5V_1005_MONOMER | -
2,3,4,5-Tetrahydrodipicolinate:NADP+ oxidoreductase | H(+) + NADPH + (S)-2,3-dihydrodipicolinate <-> (S)-2,3,4,5-tetrahydrodipicolinate(2-) + NADP(+) | intracellular | 1.3.1.26 | DSC_08715 | -
2,3,4,5-Tetrahydrodipicolinate:NAD+ oxidoreductase | H(+) + NADH(2-) + (S)-2,3-dihydrodipicolinate <-> (S)-2,3,4,5-tetrahydrodipicolinate(2-) + NAD(+) | intracellular | 1.3.1.26 | DSC_08715 | -
Succinyl-CoA:2,3,4,5-tetrahydropyridine-2,6-dicarboxylate N-succinyltransferase | H2O + (S)-2,3,4,5-tetrahydrodipicolinate(2-) + succinyl-CoA(5-) <-> CoA + L-2-succinylamino-6-oxoheptanedioate(3-) | intracellular | 2.3.1.117 | DSC_11150 | -
N-Succinyl-L-2,6-diaminoheptanedioate:2-oxoglutarate amino-transferase | L-2-succinylamino-6-oxoheptanedioate(3-) + L-glutamate <-> N-(3-carboxylatopropionyl)-LL-2,6-diaminopimelate(2-) + 2-oxoglutarate | intracellular | 2.6.1.17 | DSC_13625 or MetaCyc_GH5V_2564_MONOMER | -
N-Succinyl-LL-2,6-diaminoheptanedioate amidohydrolase | succinate(2-) + (2S,6S)-2,6-diaminopimelic acid dizwitterion <-> N-(3-carboxylatopropionyl)-LL-2,6-diaminopimelate(2-) + H2O | intracellular | 3.5.1.18 | DSC_11135 or MetaCyc_GH5V_2046_MONOMER | -
R04336 | H(+) + H2O + (S)-2,3,4,5-tetrahydrodipicolinate(2-) <-> (S)-2-amino-6-oxopimelate | intracellular | 3.5.99.- | - | -
L-aspartate-4-semialdehyde hydro-lyase [adding pyruvate and cyclizing; (2S,4S)-4-hydroxy-2,3,4,5-tetrahydrodipicolinate-forming] | pyruvate + L-aspartate 4-semialdehyde <-> H(+) + H2O + (4S)-4-hydroxy-2,3,4,5-tetrahydro-(2S)-dipicolinate | intracellular | 4.3.3.-, 4.3.3.7 | DSC_07500 or MetaCyc_GH5V_1178_MONOMER or MetaCyc_GH5V_1314_MONOMER | -
UDP-N-acetylmuramoyl-L-alanyl-D-glutamyl-meso-2,6-diaminoheptanedioate:D-alanyl-D-alanine ligase(ADP-forming) | H(+) + UDP-N-acetylmuramoyl-L-alanyl-D-glutamyl-6-carboxy-L-lysyl-D-alanyl-D-alanine + ADP + phosphate <-> UDP-N-acetylmuramoyl-L-alanyl-D-gamma-glutamyl-meso-2,6-diaminoheptanedioate(4-) + ATP + D-alanyl-D-alanine | intracellular | 6.3.2.10, 6.3.2.15 | DSC_02865 or MetaCyc_GH5V_377_MONOMER | -
UDP-N-acetylmuramoyl-L-alanyl-D-glutamate:(L)-meso-2,6-diaminoheptanedioate gamma-ligase (ADP-forming) | H(+) + UDP-N-acetylmuramoyl-L-alanyl-D-gamma-glutamyl-meso-2,6-diaminoheptanedioate(4-) + ADP + phosphate <-> ATP + meso-2,6-diaminopimelic acid dizwitterion + UDP-N-acetylmuramoyl-L-alanyl-D-glutamate(4-) | intracellular | 6.3.2.13 | DSC_02860 or MetaCyc_GH5V_376_MONOMER or MetaCyc_GH5V_377_MONOMER | -
LL-2,6-Diaminoheptanedioate 2-epimerase | (2S,6S)-2,6-diaminopimelic acid dizwitterion <-> meso-2,6-diaminopimelic acid dizwitterion | intracellular | 5.1.1.7 | DSC_02955 or MetaCyc_GH5V_395_MONOMER | -
meso-2,6-diaminoheptanedioate carboxy-lyase (L-lysine-forming) | H(+) + meso-2,6-diaminopimelic acid dizwitterion <-> CO(2) + L-lysinium(1+) | intracellular | 4.1.1.20 | DSC_05865 or MetaCyc_GH5V_979_MONOMER | -
2-Hydroxybutane-1,2,4-tricarboxylate hydro-lyase | H2O + but-1-ene-1,2,4-tricarboxylate <-> (2R)-homocitrate | intracellular | 4.2.1.114, 4.2.1.36, 4.2.1.79 | DSC_08815 or DSC_09480 | -

Genes: DSC_05865, DSC_05995, MetaCyc_GH5V_979_MONOMER, MetaCyc_GH5V_1005_MONOMER, DSC_07020, MetaCyc_GH5V_1215_MONOMER, DSC_02865, MetaCyc_GH5V_377_MONOMER, DSC_07500, MetaCyc_GH5V_1178_MONOMER, MetaCyc_GH5V_1314_MONOMER, DSC_08715, DSC_11150, DSC_13625, MetaCyc_GH5V_2564_MONOMER, DSC_11135, MetaCyc_GH5V_2046_MONOMER, DSC_02955, MetaCyc_GH5V_395_MONOMER, DSC_02860, MetaCyc_GH5V_376_MONOMER, DSC_08815, DSC_09480

Subsystem: Lysine biosynthesis